pyridoxal 5'-phosphate salvage II (plants) in an organism or community that the file does not name
Subsystem of LF82 (PaulineGHG/aucomana), a genome-scale metabolic model of an organism or community that the file does not name. It holds 6 reactions and 4 genes.

reaction | equation | compartment | EC | gene rule | PMID
Pyridoxine kinase | ATP + pyridoxine → pyridoxine 5'-phosphate + H+ + ADP | cytosol | - | (LF82_1609) or (LF82_1610) | -
Pyridoxamine 5'-phosphate oxidase | dioxygen + pyridoxine 5'-phosphate → hydrogen peroxide + pyridoxal 5'-phosphate | cytosol | - | LF82_1607 | -
pyridoxal-5'-phosphate phosphohydrolase | pyridoxal 5'-phosphate + H2O → pyridoxal + phosphate | cytosol | - | LF82_0340 | -
Pyridoxine kinase | pyridoxal + ATP → ADP + pyridoxal 5'-phosphate + H+ | cytosol | - | (LF82_1609) or (LF82_1610) | -
Pyridoxine kinase | ATP + pyridoxamine → H+ + ADP + pyridoxamine 5'-phosphate | cytosol | - | (LF82_1610) or (LF82_1609) | -
Pyridoxamine 5'-phosphate oxidase | dioxygen + H2O + pyridoxamine 5'-phosphate → ammonium + hydrogen peroxide + pyridoxal 5'-phosphate | cytosol | - | LF82_1607 | -